Propanoate metabolism in Escherichia coli O55 H7 str USDA 5905
Subsystem of AGORA2 Escherichia coli O55 H7 str USDA 5905, a genome-scale metabolic model of Escherichia coli O55 H7 str USDA 5905, version 2.01. It holds 11 reactions and 14 genes.

1. Acetoacetyl Coenzyme A:Acetate Coa-Transferase (AACOAT), EC 6.2.1.16
   Acetoacetate + ATP + CoA -> Acetoacetyl-CoA + AMP + Diphosphate  (cytosol)
   Genes: L241_RS21875 and unknown gene

2. Methylmalonyl-CoA mutase (MMM2r), EC 5.4.99.2
   Succinyl-CoA <-> (R)-methylmalonyl-CoA(5-)  (cytosol)
   Genes: L241_RS18375

3. 2-Oxobutanoate formate lyase (OBTFL), EC 2.3.1.54
   2-Oxobutanoate + CoA -> Formate + Propanoyl-CoA  (cytosol)
   Genes: (L241_RS25085 or L241_RS24625 or L241_RS28460 or L241_RS19250) or L241_RS28460

4. 2-Methylcitrate Synthase (MCITS), EC 2.3.3.5
   H2O + Oxaloacetate + Propanoyl-CoA -> 2-methylcitrate(3-) + CoA + H+  (cytosol)
   Genes: L241_RS23195

5. 2-methylcitrate dehydratase (MCITD), EC 4.2.1.79
   2-methylcitrate(3-) -> (Z)-but-2-ene-1,2,3-tricarboxylate + H2O  (cytosol)
   Genes: L241_RS23200

6. 2-methylisocitrate dehydratase (MICITD), EC 4.2.1.99
   (Z)-but-2-ene-1,2,3-tricarboxylate + H2O -> (2S,3R)-3-hydroxybutane-1,2,3-tricarboxylate  (cytosol)

7. methylisocitrate lyase (MCITL2), EC 4.1.3.30
   (2S,3R)-3-hydroxybutane-1,2,3-tricarboxylate <-> Pyruvate + Succinate  (cytosol)
   Genes: L241_RS23190

8. Phosphate acetyltransferase (PTA2), EC 2.3.1.8
   phosphate + Propanoyl-CoA -> CoA + Propanoyl phosphate  (cytosol)
   Genes: L241_RS11265

9. Propionate kinase (PPAKr), EC 2.7.2.1
   ADP + Propanoyl phosphate <-> ATP + Propionate  (cytosol)
   Genes: (L241_RS11260 or L241_RS28455) or L241_RS28455

10. Acetate Coenzyme A Ligase (ADP-Forming) (ACCOAL), EC 6.2.1.13
   ATP + CoA + Propionate -> ADP + phosphate + Propanoyl-CoA  (cytosol)
   Genes: L241_RS02490 and L241_RS23205

11. Acetyl Coenzyme A Synthase (Propionate) (ACS2), EC 6.2.1.17
   ATP + CoA + Propionate -> AMP + Propanoyl-CoA + Diphosphate  (cytosol)
   Genes: L241_RS23205

Genes: L241_RS21875, L241_RS02490, L241_RS23205, L241_RS23200, L241_RS23190, L241_RS23195, L241_RS18375, L241_RS25085, L241_RS24625, L241_RS28460, L241_RS19250, L241_RS11260, L241_RS28455, L241_RS11265